# Metabolic pathways - Halobacteriovorax sp. BALOs_7 (part 4 of 5)
KEGG pathway hax01100
Organism: Halobacteriovorax sp. BALOs_7 (Prokaryotes > Bacteria > Bdellovibrionota > Halobacteriovorax)
The steps and any description are KEGG's general ones. This genome's genes are matched to them by orthology.

Further reactions
  N4-Acetylaminobutanal <=> 4-Acetamidobutanoate. N4-Acetylaminobutanal + NAD+ + H2O <=> 4-Acetamidobutanoate + NADH + H+ (R05050, EC 1.2.1.3). Catalysed by aldehyde dehydrogenase (NAD+): BALOs_0202, BALOs_1964.
  L-Arginine <=> Guanidinoacetate. L-Arginine + Glycine <=> L-Ornithine + Guanidinoacetate (R00565, EC 2.1.4.1). Catalysed by glycine amidinotransferase: BALOs_2792.
  UDP-alpha-D-galactose <=> UDP-glucose. UDP-glucose <=> UDP-alpha-D-galactose (R00291, EC 5.1.3.2). Catalysed by UDP-glucose 4-epimerase: galE (BALOs_0365), BALOs_1232.
  sn-Glycerol 3-phosphate <=> 1-Acyl-sn-glycerol 3-phosphate. sn-Glycerol 3-phosphate + Acyl-CoA <=> 1-Acyl-sn-glycerol 3-phosphate + CoA (R00851, EC 2.3.1.15). Catalysed by glycerol-3-phosphate O-acyltransferase: plsB (BALOs_1734).
  1-Acyl-sn-glycerol 3-phosphate <=> Phosphatidate. Phosphatidate + CoA <=> 1-Acyl-sn-glycerol 3-phosphate + Acyl-CoA (R02241, EC 2.3.1.51). Catalysed by 1-acyl-sn-glycerol-3-phosphate acyltransferase: plsC (BALOs_1087).
  2,5-Dioxopentanoate <=> 2-Oxoglutarate. 2,5-Dioxopentanoate + NADP+ + H2O <=> 2-Oxoglutarate + NADPH + H+ (R00264, EC 1.2.1.3). Catalysed by aldehyde dehydrogenase (NAD+): BALOs_0202, BALOs_1964.
  (S)-1-Pyrroline-5-carboxylate <=> L-Proline. L-Proline + NAD+ <=> (S)-1-Pyrroline-5-carboxylate + NADH + H+ (R01248, EC 1.5.1.2). Catalysed by pyrroline-5-carboxylate reductase: BALOs_0971, BALOs_1930.
  N-Acetylmuramate <=> N-Acetylmuramic acid alpha-1-phosphate. N-Acetylmuramate + ATP <=> N-Acetylmuramic acid alpha-1-phosphate + ADP (R11024, EC 2.7.1.221). Catalysed by N-acetylmuramate 1-kinase: BALOs_2991.
  4-Aminobutanoate <=> Succinate semialdehyde. 4-Aminobutanoate + 2-Oxoglutarate <=> Succinate semialdehyde + L-Glutamate (R01648, EC 2.6.1.19). Catalysed by 4-aminobutyrate aminotransferase / (S)-3-amino-2-methylpropionate transaminase / 5-aminovalerate transaminase: gabT.
  alpha-D-Glucose 6-phosphate <=> D-Glucose 1-phosphate. D-Glucose 1-phosphate <=> alpha-D-Glucose 6-phosphate (R00959, EC 5.4.2.2). Catalysed by phosphoglucomutase: pgm (BALOs_1105).
  L-Arogenate <=> L-Phenylalanine. L-Arogenate <=> L-Phenylalanine + H2O + CO2 (R00691, EC 4.2.1.51). Catalysed by prephenate dehydratase: pheA2.
  D-Glucose 1-phosphate <=> D-Glucose 6-phosphate (R08639, EC 5.4.2.2). Catalysed by phosphoglucomutase: pgm.
  Hexadecanoic acid <=> Palmitoyl-CoA. ATP + Hexadecanoic acid + CoA <=> AMP + Palmitoyl-CoA + Diphosphate (R01280, EC 6.2.1.3). Catalysed by long-chain-fatty-acid---CoA ligase: BALOs_0542, BALOs_0871.
  Ubiquinone + NADH + H+ => Ubiquinol + NAD+. Ubiquinone + NADH + H+ + 4 H+ <=> Ubiquinol + NAD+ + 4 H+ (R11945, EC 7.1.1.2). Catalysed by NADH-quinone oxidoreductase subunit A: nuoA (BALOs_0050); NADH-quinone oxidoreductase subunit B: nuoB (BALOs_1082); NADH-quinone oxidoreductase subunit C: nuoC (BALOs_1083); NADH-quinone oxidoreductase subunit D: nuoD (BALOs_1084); NADH-quinone oxidoreductase subunit H: nuoH (BALOs_0051); NADH-quinone oxidoreductase subunit I: nuoI (BALOs_1085); NADH-quinone oxidoreductase subunit J: nuoJ (BALOs_0052); NADH-quinone oxidoreductase subunit K: nuoK (BALOs_0053); NADH-quinone oxidoreductase subunit L: nuoL (BALOs_0054); NADH-quinone oxidoreductase subunit M: nuoM (BALOs_0055); NADH-quinone oxidoreductase subunit N: nuoN (BALOs_0056).
  D-Ribose 5-phosphate <=> 5-Phospho-alpha-D-ribose 1-diphosphate. ATP + D-Ribose 5-phosphate <=> AMP + 5-Phospho-alpha-D-ribose 1-diphosphate (R01049, EC 2.7.6.1). Catalysed by ribose-phosphate pyrophosphokinase: BALOs_3009.
  Plastoquinol + Oxidized plastocyanin => Plastoquinone + Reduced plastocyanin. Plastoquinol + 2 Oxidized plastocyanin + 2 H+ <=> Plastoquinone + 2 Reduced plastocyanin + 4 H+ (R03817, EC 7.1.1.6). Catalysed by cytochrome b6-f complex iron-sulfur subunit: petC (BALOs_0221).
  2-Oxoadipate <=> Glutaryl-CoA. 2-Oxoadipate + CoA + NAD+ <=> Glutaryl-CoA + CO2 + NADH + H+ (R01933, EC 1.2.1.-). Catalysed by dihydrolipoyl dehydrogenase: BALOs_1912, BALOs_2516; 2-oxoglutarate dehydrogenase E2 component (dihydrolipoamide succinyltransferase): BALOs_1913.
  Malonyl-[acyl-carrier protein] + Hexadecanoyl-[acp] <=> 3-Oxostearoyl-[acp]. Hexadecanoyl-[acp] + Malonyl-[acyl-carrier protein] <=> 3-Oxostearoyl-[acp] + Acyl-carrier protein + CO2 (R07762, EC 2.3.1.179). Catalysed by 3-oxoacyl-[acyl-carrier-protein] synthase II: fabF.
  3-Oxostearoyl-[acp] <=> (3R)-3-Hydroxyoctadecanoyl-[acyl-carrier protein]. 3-Oxostearoyl-[acp] + NADPH + H+ <=> (3R)-3-Hydroxyoctadecanoyl-[acyl-carrier protein] + NADP+ (R07763, EC 1.1.1.100). Catalysed by 3-oxoacyl-[acyl-carrier protein] reductase: fabG.
  (3R)-3-Hydroxyoctadecanoyl-[acyl-carrier protein] <=> (2E)-Octadecenoyl-[acp]. (3R)-3-Hydroxyoctadecanoyl-[acyl-carrier protein] <=> (2E)-Octadecenoyl-[acp] + H2O (R07764, EC 2.3.1.-, 4.2.1.-). Catalysed by 3-hydroxyacyl-[acyl-carrier-protein] dehydratase: fabZ.
  (2E)-Octadecenoyl-[acp] <=> Octadecanoyl-[acyl-carrier protein]. (2E)-Octadecenoyl-[acp] + NADH + H+ <=> Octadecanoyl-[acyl-carrier protein] + NAD+ (R07765, EC 1.3.1.9). Catalysed by enoyl-[acyl-carrier protein] reductase I: fabI; enoyl-[acyl-carrier protein] reductase II: fabK.
  Octanoic acid <=> [Lipoyl-carrier protein E2]-N6-octanoyl-L-lysine. ATP + Octanoic acid + Lipoyl-carrier protein E2 <=> [Lipoyl-carrier protein E2]-N6-octanoyl-L-lysine + AMP + Diphosphate (R12429, EC 6.3.1.20). Catalysed by lipoate---protein ligase: lplA (BALOs_1676).
  Retinol <=> Retinal. Retinol + NAD+ <=> Retinal + NADH + H+ (R02124, EC 1.1.1.1). Catalysed by S-(hydroxymethyl)glutathione dehydrogenase / alcohol dehydrogenase: frmA (BALOs_0356).
  CoA <=> Acyl-carrier protein. CoA + Apo-[acyl-carrier protein] <=> Adenosine 3',5'-bisphosphate + Acyl-carrier protein (R01625, EC 2.7.8.-). Catalysed by 4'-phosphopantetheinyl transferase: BALOs_1812.
  Pantetheine 4'-phosphate <=> Dephospho-CoA. Dephospho-CoA + H2O <=> Pantetheine 4'-phosphate + AMP (R03036, EC 3.6.1.9). Catalysed by nucleoside triphosphate diphosphatase: yabN (BALOs_0438).
  Acetoacetyl-CoA <=> Acetoacetate. Succinyl-CoA + Acetoacetate <=> Succinate + Acetoacetyl-CoA (R00410, EC 2.8.3.5). Catalysed by 3-oxoacid CoA-transferase subunit A: BALOs_1304; 3-oxoacid CoA-transferase subunit B: BALOs_1303.
  Acetoacetyl-CoA <=> Acetoacetate. ATP + Acetoacetate + CoA <=> AMP + Diphosphate + Acetoacetyl-CoA (R01357, EC 6.2.1.16). Catalysed by acetoacetyl-CoA synthetase: BALOs_1938.
  Acetoacetyl-CoA <=> (S)-3-Hydroxybutanoyl-CoA. (S)-3-Hydroxybutanoyl-CoA + NADP+ <=> Acetoacetyl-CoA + NADPH + H+ (R01976, EC 1.1.1.157). Catalysed by 3-hydroxybutyryl-CoA dehydrogenase: paaH.
  (S)-3-Hydroxybutanoyl-CoA <=> (R)-3-Hydroxybutanoyl-CoA (R03276, EC 5.1.2.3). Catalysed by 3-hydroxyacyl-CoA dehydrogenase / enoyl-CoA hydratase / 3-hydroxybutyryl-CoA epimerase: fadJ.
  3-Oxopropanoate <=> beta-Alanine. beta-Alanine + 2-Oxoglutarate <=> 3-Oxopropanoate + L-Glutamate (R00908, EC 2.6.1.19, 2.6.1.55). Catalysed by 4-aminobutyrate aminotransferase / (S)-3-amino-2-methylpropionate transaminase / 5-aminovalerate transaminase: gabT; taurine---2-oxoglutarate transaminase: toa (BALOs_1305).
  L-Glutamate <=> L-Glutamine. L-Glutamine + H2O <=> L-Glutamate + Ammonia (R00256, EC 3.5.1.2, 6.3.5.5). Catalysed by glutaminase: glsA (BALOs_2205); carbamoyl-phosphate synthase large subunit: carB.
  L-Glutamate <=> D-Glutamate (R00260, EC 5.1.1.3). Catalysed by glutamate racemase: BALOs_1653.
  L-Glutamate <=> (S)-1-Pyrroline-5-carboxylate. (S)-1-Pyrroline-5-carboxylate + NAD+ + 2 H2O <=> L-Glutamate + NADH + H+ (R00707, EC 1.2.1.88). Catalysed by RHH-type transcriptional regulator, proline utilization regulon repressor / proline dehydrogenase / delta 1-pyrroline-5-carboxylate dehydrogenase: putA.
  2-Oxoglutarate <=> L-Glutamate. L-Glutamate + NAD+ + H2O <=> 2-Oxoglutarate + Ammonia + NADH + H+ (R00243, EC 1.4.1.3). Catalysed by glutamate dehydrogenase (NAD(P)+): BALOs_2710.
  (4R)-4-Hydroxy-2-oxoglutarate <=> L-erythro-4-Hydroxyglutamate. L-erythro-4-Hydroxyglutamate + 2-Oxoglutarate <=> (4R)-4-Hydroxy-2-oxoglutarate + L-Glutamate (R05052, EC 2.6.1.1). Catalysed by aspartate aminotransferase: aspB.
  L-erythro-4-Hydroxyglutamate <=> L-1-Pyrroline-3-hydroxy-5-carboxylate. L-1-Pyrroline-3-hydroxy-5-carboxylate + NAD+ + 2 H2O <=> L-erythro-4-Hydroxyglutamate + NADH + H+ (R04444, EC 1.2.1.88). Catalysed by RHH-type transcriptional regulator, proline utilization regulon repressor / proline dehydrogenase / delta 1-pyrroline-5-carboxylate dehydrogenase: putA.
  L-erythro-4-Hydroxyglutamate <=> L-1-Pyrroline-3-hydroxy-5-carboxylate. L-1-Pyrroline-3-hydroxy-5-carboxylate + NADP+ + 2 H2O <=> L-erythro-4-Hydroxyglutamate + NADPH + H+ (R04445, EC 1.2.1.88). Catalysed by RHH-type transcriptional regulator, proline utilization regulon repressor / proline dehydrogenase / delta 1-pyrroline-5-carboxylate dehydrogenase: putA.
  L-erythro-4-Hydroxyglutamate <=> L-4-Hydroxyglutamate semialdehyde. L-erythro-4-Hydroxyglutamate + NADH + H+ <=> L-4-Hydroxyglutamate semialdehyde + NAD+ + H2O (R05051, EC 1.2.1.88). Catalysed by RHH-type transcriptional regulator, proline utilization regulon repressor / proline dehydrogenase / delta 1-pyrroline-5-carboxylate dehydrogenase: putA.
  Acetate <=> Acetyl adenylate. ATP + Acetate <=> Diphosphate + Acetyl adenylate (R00316, EC 6.2.1.1). Catalysed by acetyl-CoA synthetase: BALOs_1006.
  Acetyl adenylate <=> Acetyl-CoA. Acetyl adenylate + CoA <=> AMP + Acetyl-CoA (R00236, EC 6.2.1.1). Catalysed by acetyl-CoA synthetase: BALOs_1006.
  Acetaldehyde <=> Acetate. Acetaldehyde + NAD+ + H2O <=> Acetate + NADH + H+ (R00710, EC 1.2.1.3). Catalysed by aldehyde dehydrogenase (NAD+): BALOs_0202, BALOs_1964.
  alpha-D-Ribose 1,2-cyclic phosphate 5-phosphate <=> D-Ribose 1,5-bisphosphate. alpha-D-Ribose 1,2-cyclic phosphate 5-phosphate + H2O <=> D-Ribose 1,5-bisphosphate (R10205, EC 3.1.4.55). Catalysed by phosphoribosyl 1,2-cyclic phosphate phosphodiesterase: phnP (BALOs_1222).
  Acetyl phosphate <=> Acetate. Acetyl phosphate + H2O <=> Acetate + Orthophosphate (R00317, EC 3.6.1.7). Catalysed by acylphosphatase: acyP (BALOs_1545).
  Pyruvate <=> Acetyl-CoA. Pyruvate + CoA + NAD+ <=> Acetyl-CoA + CO2 + NADH + H+ (R00209, EC 1.2.1.104). Catalysed by dihydrolipoyl dehydrogenase: BALOs_1912, BALOs_2516; pyruvate dehydrogenase E2 component (dihydrolipoyllysine-residue acetyltransferase): BALOs_2515.
  Pyruvate <=> (R)-Lactate. (R)-Lactate + NAD+ <=> Pyruvate + NADH + H+ (R00704, EC 1.1.1.28). Catalysed by D-lactate dehydrogenase: ldhA (BALOs_0615).
  Pyruvate <=> L-Cysteine. L-Cysteine + H2O <=> Hydrogen sulfide + Pyruvate + Ammonia (R00782, EC 4.4.1.1). Catalysed by cystathionine gamma-lyase: BALOs_2676.
  L-Cystine <=> Thiocysteine. L-Cystine + H2O <=> Pyruvate + Ammonia + Thiocysteine (R02408, EC 4.4.1.1). Catalysed by cystathionine gamma-lyase: BALOs_2676.
  L-Cysteate <=> 3-Sulfopyruvate. L-Cysteate + 2-Oxoglutarate <=> 3-Sulfopyruvate + L-Glutamate (R02433, EC 2.6.1.1). Catalysed by aspartate aminotransferase: aspB.
  D-Alanine <=> D-Alanyl-D-alanine. ATP + 2 D-Alanine <=> ADP + Orthophosphate + D-Alanyl-D-alanine (R01150, EC 6.3.2.4). Catalysed by D-alanine-D-alanine ligase: ddl (BALOs_1308), ddl (BALOs_2401).
  3-Sulfinylpyruvate <=> 3-Sulfino-L-alanine. 3-Sulfino-L-alanine + 2-Oxoglutarate <=> 3-Sulfinylpyruvate + L-Glutamate (R02619, EC 2.6.1.1). Catalysed by aspartate aminotransferase: aspB.
  L-Cysteine + [Enzyme]-cysteine <=> [Enzyme]-S-sulfanylcysteine. [Enzyme]-cysteine + L-Cysteine <=> [Enzyme]-S-sulfanylcysteine + L-Alanine (R07460, EC 2.8.1.7). Catalysed by cysteine desulfurase: iscS (BALOs_1171), iscS (BALOs_1721), iscS (BALOs_2716).
  Taurine <=> Sulfoacetaldehyde. Taurine + 2-Oxoglutarate <=> Sulfoacetaldehyde + L-Glutamate (R01684, EC 2.6.1.55). Catalysed by taurine---2-oxoglutarate transaminase: toa.
  Mercaptopyruvate <=> L-Cysteine. L-Cysteine + 2-Oxoglutarate <=> Mercaptopyruvate + Glutamate (R00896, EC 2.6.1.1). Catalysed by aspartate aminotransferase: aspB.
  Phosphoenolpyruvate <=> Pyruvate. Nucleoside triphosphate + Pyruvate <=> NDP + Phosphoenolpyruvate (R02320, EC 2.7.1.40). Catalysed by pyruvate kinase: BALOs_1117.
  Oxaloacetate <=> L-Aspartate. L-Aspartate + H2O + Oxygen <=> Oxaloacetate + Ammonia + Hydrogen peroxide (R00357, EC 1.4.3.16). Catalysed by L-aspartate oxidase: nadB.
  Glyoxylate <=> Glycolate. Glycolate + NAD+ <=> Glyoxylate + NADH + H+ (R00717, EC 1.1.1.26). Catalysed by glyoxylate reductase: gyaR.
  2-Oxoglutarate <=> Succinyl-CoA. 2-Oxoglutarate + CoA + NAD+ <=> Succinyl-CoA + CO2 + NADH + H+ (R08549, EC 1.2.1.105). Catalysed by 2-oxoglutarate dehydrogenase E1 component: BALOs_1914; dihydrolipoyl dehydrogenase: BALOs_1912, BALOs_2516; 2-oxoglutarate dehydrogenase E2 component (dihydrolipoamide succinyltransferase): BALOs_1913.
  D-Glutamate <=> D-Glutamine. D-Glutamine + H2O <=> D-Glutamate + Ammonia (R01579, EC 3.5.1.2). Catalysed by glutaminase: glsA.
  2-Methylpropanoyl-CoA <=> 2-Methylprop-2-enoyl-CoA. 2-Methylpropanoyl-CoA + Acceptor <=> 2-Methylprop-2-enoyl-CoA + Reduced acceptor (R02661, EC 1.3.8.1, 1.3.8.7). Catalysed by butyryl-CoA dehydrogenase: BALOs_0501; acyl-CoA dehydrogenase: BALOs_2997.
  2-Methylprop-2-enoyl-CoA <=> (S)-3-Hydroxyisobutyryl-CoA. 2-Methylprop-2-enoyl-CoA + H2O <=> (S)-3-Hydroxyisobutyryl-CoA (R04224, EC 4.2.1.17). Catalysed by enoyl-CoA hydratase: paaF; 3-hydroxyacyl-CoA dehydrogenase / enoyl-CoA hydratase / 3-hydroxybutyryl-CoA epimerase: fadJ.
  (S)-Methylmalonate semialdehyde <=> Methylmalonate. (S)-Methylmalonate semialdehyde + NAD+ + H2O <=> Methylmalonate + NADH + H+ (R03869, EC 1.2.1.3). Catalysed by aldehyde dehydrogenase (NAD+): BALOs_0202, BALOs_1964.
  (S)-Methylmalonate semialdehyde <=> L-3-Aminoisobutanoate. L-3-Aminoisobutanoate + 2-Oxoglutarate <=> (S)-Methylmalonate semialdehyde + L-Glutamate (R04188, EC 2.6.1.22). Catalysed by 4-aminobutyrate aminotransferase / (S)-3-amino-2-methylpropionate transaminase / 5-aminovalerate transaminase: gabT.
  (9Z,12Z,15Z)-Octadecatrienoic acid <=> Phosphatidylcholine. Phosphatidylcholine + H2O <=> 1-Acyl-sn-glycero-3-phosphocholine + (9Z,12Z,15Z)-Octadecatrienoic acid (R07859, EC 3.1.1.4). Catalysed by phospholipase A1/A2: pldA (BALOs_0071).
  (9Z,12Z,15Z)-Octadecatrienoic acid <=> Phosphatidylcholine. Phosphatidylcholine + H2O <=> 2-Acyl-sn-glycero-3-phosphocholine + (9Z,12Z,15Z)-Octadecatrienoic acid (R07860, EC 3.1.1.32). Catalysed by phospholipase A1/A2: pldA.
  Phenylpyruvate <=> 2-Hydroxyphenylacetate. Phenylpyruvate + Oxygen <=> 2-Hydroxyphenylacetate + CO2 (R01372, EC 1.13.11.27). Catalysed by 4-hydroxyphenylpyruvate dioxygenase: BALOs_1955.
  L-Phenylalanine <=> 2-Phenylacetamide. L-Phenylalanine + Oxygen <=> 2-Phenylacetamide + CO2 (R00698, EC 1.11.1.21). Catalysed by catalase-peroxidase: katG (BALOs_0600).
  4-Coumaryl alcohol <=> p-Hydroxyphenyl lignin (R04007, EC 1.11.1.21). Catalysed by catalase-peroxidase: katG.
  Coniferyl alcohol <=> Guaiacyl lignin (R02596, EC 1.11.1.21). Catalysed by catalase-peroxidase: katG.
  Sinapyl alcohol <=> Syringyl lignin (R03919, EC 1.11.1.21). Catalysed by catalase-peroxidase: katG.
  Itaconate <=> Itaconyl-CoA. ATP + Itaconate + CoA <=> ADP + Orthophosphate + Itaconyl-CoA (R02404, EC 6.2.1.5). Catalysed by succinyl-CoA synthetase alpha subunit: sucD; succinyl-CoA synthetase beta subunit: sucC.
  Glycerone phosphate <=> Methylglyoxal. Glycerone phosphate <=> Methylglyoxal + Orthophosphate (R01016, EC 4.2.3.3). Catalysed by methylglyoxal synthase: BALOs_0846.
  GTP <=> GMP. GTP + H2O <=> GMP + Diphosphate (R00426, EC 3.6.1.9). Catalysed by nucleoside triphosphate diphosphatase: yabN.
  GTP <=> Guanosine 3'-diphosphate 5'-triphosphate. ATP + GTP <=> AMP + Guanosine 3'-diphosphate 5'-triphosphate (R00429, EC 2.7.6.5). Catalysed by GTP diphosphokinase / guanosine-3',5'-bis(diphosphate) 3'-diphosphatase: relA (BALOs_0374).
  Guanosine 3'-diphosphate 5'-triphosphate <=> Guanosine 3',5'-bis(diphosphate). Guanosine 3'-diphosphate 5'-triphosphate + H2O <=> Guanosine 3',5'-bis(diphosphate) + Orthophosphate (R03409, EC 3.6.1.11, 3.6.1.40). Catalysed by exopolyphosphatase / guanosine-5'-triphosphate,3'-diphosphate pyrophosphatase: ppx-gppA (BALOs_0212), ppx-gppA (BALOs_1362).
  Guanosine 3',5'-bis(diphosphate) <=> GDP. Guanosine 3',5'-bis(diphosphate) + H2O <=> GDP + Diphosphate (R00336, EC 3.1.7.2). Catalysed by GTP diphosphokinase / guanosine-3',5'-bis(diphosphate) 3'-diphosphatase: relA.
  GDP <=> GTP. GTP + Pyruvate <=> GDP + Phosphoenolpyruvate (R00430, EC 2.7.1.40). Catalysed by pyruvate kinase: BALOs_1117.
  GTP <=> 3',5'-Cyclic GMP. GTP <=> 3',5'-Cyclic GMP + Diphosphate (R00434, EC 4.6.1.1). Catalysed by adenylate cyclase: BALOs_1247.
  GMP <=> Guanosine. ATP + Guanosine <=> ADP + GMP (R01228, EC 2.7.1.73). Catalysed by inosine kinase: gsk (BALOs_1683).
  Guanine <=> GMP. GMP + Diphosphate <=> Guanine + 5-Phospho-alpha-D-ribose 1-diphosphate (R01229, EC 2.4.2.8). Catalysed by hypoxanthine phosphoribosyltransferase: hprT (BALOs_0672).
  Xanthine <=> Xanthosine 5'-phosphate. Xanthosine 5'-phosphate + Diphosphate <=> Xanthine + 5-Phospho-alpha-D-ribose 1-diphosphate (R02142, EC 2.4.2.8). Catalysed by hypoxanthine phosphoribosyltransferase: hprT.
  Xanthosine 5'-phosphate <=> Xanthosine. Xanthosine 5'-phosphate + H2O <=> Xanthosine + Orthophosphate (R02719, EC 3.1.3.5). Catalysed by 5'/3'-nucleotidase: surE.
  Xanthosine <=> Xanthine. Xanthosine + Orthophosphate <=> Xanthine + alpha-D-Ribose 1-phosphate (R02297, EC 2.4.2.1). Catalysed by purine-nucleoside phosphorylase: punA.
  dGTP <=> dGMP. dGTP + H2O <=> dGMP + Diphosphate (R01855, EC 3.6.1.-). Catalysed by XTP/dITP diphosphohydrolase: rdgB (BALOs_2846).
  Deoxyguanosine <=> dGMP. dGMP + H2O <=> Deoxyguanosine + Orthophosphate (R01968, EC 3.1.3.5). Catalysed by 5'/3'-nucleotidase: surE.
  Deoxyguanosine <=> Guanine. Deoxyguanosine + Orthophosphate <=> Guanine + 2-Deoxy-D-ribose 1-phosphate (R01969, EC 2.4.2.1). Catalysed by purine-nucleoside phosphorylase: punA.
  Dihydrofolate <=> Folate. Dihydrofolate + NAD+ <=> Folate + NADH + H+ (R02235, EC 1.5.1.3). Catalysed by dihydrofolate reductase: folA.
  Folate <=> Tetrahydrofolate. Tetrahydrofolate + 2 NAD+ <=> Folate + 2 NADH + 2 H+ (R00937, EC 1.5.1.3). Catalysed by dihydrofolate reductase: folA.
  Folinic acid <=> 5,10-Methenyltetrahydrofolate. ATP + Folinic acid + H+ <=> ADP + Orthophosphate + 5,10-Methenyltetrahydrofolate (R02301, EC 6.3.3.2). Catalysed by 5-formyltetrahydrofolate cyclo-ligase: BALOs_2834.
  Tetrahydrofolate <=> 10-Formyltetrahydrofolate. L-Methionyl-tRNA + 10-Formyltetrahydrofolate <=> Tetrahydrofolate + N-Formylmethionyl-tRNA (R03940, EC 2.1.2.9). Catalysed by methionyl-tRNA formyltransferase: BALOs_3019.
  Folate <=> Tetrahydrofolate. Tetrahydrofolate + 2 NADP+ <=> Folate + 2 NADPH + 2 H+ (R00940, EC 1.5.1.3). Catalysed by dihydrofolate reductase: folA.
  Dihydrofolate <=> Folate. Dihydrofolate + NADP+ <=> Folate + NADPH + H+ (R02236, EC 1.5.1.3). Catalysed by dihydrofolate reductase: folA.
  AMP <=> Adenine. AMP + H2O <=> Adenine + D-Ribose 5-phosphate (R00182, EC 3.2.2.4). Catalysed by AMP nucleosidase: amn (BALOs_2862).
  Adenosine <=> Adenine. Adenosine + Orthophosphate <=> Adenine + alpha-D-Ribose 1-phosphate (R01561, EC 2.4.2.1). Catalysed by purine-nucleoside phosphorylase: punA; purine-nucleoside/S-methyl-5'-thioadenosine phosphorylase / adenosine deaminase: yfiH.
  ATP <=> AMP. ATP + H2O <=> AMP + Diphosphate (R00087, EC 3.6.1.9). Catalysed by nucleoside triphosphate diphosphatase: yabN.
  ATP <=> 3',5'-Cyclic AMP. ATP <=> 3',5'-Cyclic AMP + Diphosphate (R00089, EC 4.6.1.1). Catalysed by adenylate cyclase: BALOs_1247.
  dATP <=> dADP. dATP + Pyruvate <=> dADP + Phosphoenolpyruvate (R01138, EC 2.7.1.40). Catalysed by pyruvate kinase: BALOs_1117.
  dADP <=> dAMP. ATP + dAMP <=> ADP + dADP (R01547, EC 2.7.4.3). Catalysed by adenylate kinase: BALOs_2887.
  dAMP <=> Deoxyadenosine. dAMP + H2O <=> Deoxyadenosine + Orthophosphate (R02088, EC 3.1.3.5). Catalysed by 5'/3'-nucleotidase: surE.
  Deoxyadenosine <=> Adenine. Deoxyadenosine + Orthophosphate <=> Adenine + 2-Deoxy-D-ribose 1-phosphate (R02557, EC 2.4.2.1). Catalysed by purine-nucleoside phosphorylase: punA.
  L-Methionine <=> L-Methionine S-oxide. L-Methionine + Thioredoxin disulfide + H2O <=> L-Methionine S-oxide + Thioredoxin (R02025, EC 1.8.4.14). Catalysed by L-methionine (R)-S-oxide reductase: BALOs_0294.
  Cob(I)yrinate a,c diamide <=> Adenosyl cobyrinate a,c diamide. Cob(I)yrinate a,c diamide + ATP <=> Adenosyl cobyrinate a,c diamide + Triphosphate (R05220, EC 2.5.1.17). Catalysed by cob(I)alamin adenosyltransferase: BALOs_2979.
  IMP <=> Inosine. ATP + Inosine <=> ADP + IMP (R01131, EC 2.7.1.73). Catalysed by inosine kinase: gsk.
  Hypoxanthine <=> Adenine. Adenine + H2O <=> Hypoxanthine + Ammonia (R01244, EC 3.5.4.2). Catalysed by adenine deaminase: ade (BALOs_1243).
  Hypoxanthine <=> Deoxyinosine. Deoxyinosine + Orthophosphate <=> Hypoxanthine + 2-Deoxy-D-ribose 1-phosphate (R02748, EC 2.4.2.1). Catalysed by purine-nucleoside phosphorylase: punA.
  IMP <=> Hypoxanthine. IMP + Diphosphate <=> Hypoxanthine + 5-Phospho-alpha-D-ribose 1-diphosphate (R01132, EC 2.4.2.8). Catalysed by hypoxanthine phosphoribosyltransferase: hprT.
  Dimethylallyl diphosphate <=> tRNA containing 6-isopentenyladenosine. Dimethylallyl diphosphate + tRNA adenine <=> Diphosphate + tRNA containing 6-isopentenyladenosine (R01122, EC 2.5.1.75). Catalysed by tRNA dimethylallyltransferase: miaA (BALOs_2503).
  3-Methyl-2-oxobutanoic acid <=> L-Valine. L-Valine + H2O + NAD+ <=> 3-Methyl-2-oxobutanoic acid + Ammonia + NADH + H+ (R01434, EC 1.4.1.9). Catalysed by leucine dehydrogenase: BALOs_2823.
  3-Methyl-2-oxobutanoic acid <=> [Dihydrolipoyllysine-residue (2-methylpropanoyl)transferase] S-(2-methylpropanoyl)dihydrolipoyllysine. 3-Methyl-2-oxobutanoic acid + Enzyme N6-(lipoyl)lysine <=> [Dihydrolipoyllysine-residue (2-methylpropanoyl)transferase] S-(2-methylpropanoyl)dihydrolipoyllysine + CO2 (R01701, EC 1.2.4.4). Catalysed by 2-oxoisovalerate dehydrogenase E1 component: BALOs_1245, BALOs_2821.
  2-Oxobutanoate <=> 2-(alpha-Hydroxypropyl)thiamine diphosphate. 2-Oxobutanoate + Thiamin diphosphate <=> 2-(alpha-Hydroxypropyl)thiamine diphosphate + CO2 (R10996, EC 1.2.4.4). Catalysed by 2-oxoisovalerate dehydrogenase E1 component: BALOs_1245, BALOs_2821.
  2-(alpha-Hydroxypropyl)thiamine diphosphate <=> Enzyme N6-(S-propyldihydrolipoyl)lysine. 2-(alpha-Hydroxypropyl)thiamine diphosphate + Enzyme N6-(lipoyl)lysine <=> Enzyme N6-(S-propyldihydrolipoyl)lysine + Thiamin diphosphate (R10997, EC 1.2.4.4). Catalysed by 2-oxoisovalerate dehydrogenase E1 component: BALOs_1245, BALOs_2821.
  (S)-3-Methyl-2-oxopentanoic acid <=> L-Isoleucine. L-Isoleucine + NAD+ + H2O <=> (S)-3-Methyl-2-oxopentanoic acid + Ammonia + NADH + H+ (R02196, EC 1.4.1.9). Catalysed by leucine dehydrogenase: BALOs_2823.
  (S)-3-Methyl-2-oxopentanoic acid <=> [Dihydrolipoyllysine-residue (2-methylpropanoyl)transferase] S-(2-methylbutanoyl)dihydrolipoyllysine. (S)-3-Methyl-2-oxopentanoic acid + Enzyme N6-(lipoyl)lysine <=> [Dihydrolipoyllysine-residue (2-methylpropanoyl)transferase] S-(2-methylbutanoyl)dihydrolipoyllysine + CO2 (R04225, EC 1.2.4.4). Catalysed by 2-oxoisovalerate dehydrogenase E1 component: BALOs_1245, BALOs_2821.
  D-Fructose 1-phosphate <=> Glycerone phosphate. D-Fructose 1-phosphate <=> Glycerone phosphate + D-Glyceraldehyde (R02568, EC 4.1.2.13). Catalysed by fructose-bisphosphate aldolase, class II: BALOs_1242.
  CTP <=> CMP. CTP + H2O <=> CMP + Diphosphate (R00515, EC 3.6.1.9, 3.6.1.-). Catalysed by nucleoside triphosphate diphosphatase: yabN; nucleoside triphosphate pyrophosphatase: maf (BALOs_0651).
  CMP <=> Cytidine. CMP + H2O <=> Cytidine + Orthophosphate (R00511, EC 3.1.3.5). Catalysed by 5'/3'-nucleotidase: surE.
  Cytidine <=> Uridine. Cytidine + H2O <=> Uridine + Ammonia (R01878, EC 3.5.4.5). Catalysed by cytidine deaminase: cdd (BALOs_2150).
  Cytidine <=> Cytosine. Cytidine + Orthophosphate <=> Cytosine + alpha-D-Ribose 1-phosphate (R02296, EC 2.4.2.2). Catalysed by pyrimidine-nucleoside phosphorylase: BALOs_2456.
  CMP <=> Cytidine. ATP + Cytidine <=> ADP + CMP (R00513, EC 2.7.1.48). Catalysed by uridine kinase: udk (BALOs_0104).
  CMP <=> Cytidine. UTP + Cytidine <=> UDP + CMP (R00516). Catalysed by uridine kinase: udk.
  CMP <=> Cytidine. GTP + Cytidine <=> GDP + CMP (R00517, EC 2.7.1.48). Catalysed by uridine kinase: udk.
  CMP <=> Cytidine. dATP + Cytidine <=> dADP + CMP (R01548). Catalysed by uridine kinase: udk.
  CMP <=> Cytidine. dGTP + Cytidine <=> dGDP + CMP (R02091). Catalysed by uridine kinase: udk.
  CMP <=> Cytidine. dCTP + Cytidine <=> dCDP + CMP (R02371). Catalysed by uridine kinase: udk.
  CMP <=> Cytidine. dUTP + Cytidine <=> dUDP + CMP (R02372). Catalysed by uridine kinase: udk.
  CDP <=> CMP. ATP + CMP <=> ADP + CDP (R00512, EC 2.7.4.25). Catalysed by CMP/dCMP kinase: cmk (BALOs_1273).
  dUDP <=> dUMP. ATP + dUMP <=> ADP + dUDP (R02098, EC 2.7.4.9). Catalysed by dTMP kinase: BALOs_1625.
  dUMP <=> dCMP. dCMP + H2O <=> dUMP + Ammonia (R01663, EC 3.5.4.12). Catalysed by dCMP deaminase: comEB (BALOs_0410).
  L-Lysine <=> (3S)-3,6-Diaminohexanoate (R00461, EC 5.4.3.2). Catalysed by lysine 2,3-aminomutase: kamA (BALOs_1592), kamA (BALOs_2519).
  L-Serine <=> Dehydroalanine. L-Serine <=> Dehydroalanine + H2O (R00590, EC 4.3.1.17). Catalysed by L-serine dehydratase: BALOs_1386.
  L-Serine <=> L-Cysteine. L-Serine + Hydrogen sulfide <=> L-Cysteine + H2O (R00891, EC 4.2.1.22). Catalysed by cystathionine beta-synthase: BALOs_2675.
  L-Serine <=> 5,10-Methylenetetrahydromethanopterin. L-Serine + 5,6,7,8-Tetrahydromethanopterin <=> 5,10-Methylenetetrahydromethanopterin + Glycine + H2O (R09099, EC 2.1.2.1). Catalysed by glycine hydroxymethyltransferase: glyA.
  N-Acetyl-D-glucosamine <=> N-Acetyl-alpha-D-glucosamine 1-phosphate. N-Acetyl-D-glucosamine + ATP <=> N-Acetyl-alpha-D-glucosamine 1-phosphate + ADP (R08968, EC 2.7.1.162, 2.7.1.-). Catalysed by N-acetylmuramate 1-kinase: BALOs_2991.
  Chitobiose <=> N-Acetyl-D-glucosamine. Chitobiose + H2O <=> 2 N-Acetyl-D-glucosamine (R00022, EC 3.2.1.52). Catalysed by beta-N-acetylhexosaminidase: BALOs_2856.
  Uroporphyrinogen I <=> Coproporphyrinogen I. Uroporphyrinogen I <=> Coproporphyrinogen I + 4 CO2 (R04972, EC 4.1.1.37). Catalysed by uroporphyrinogen decarboxylase: hemE.
  Heme <=> Heme O. Heme + H2O + trans,trans-Farnesyl diphosphate <=> Heme O + Diphosphate (R07411, EC 2.5.1.141). Catalysed by heme o synthase: cyoE (BALOs_0232).
  Heme O <=> Heme A. Heme O + H2O + 2 Acceptor <=> Heme A + 2 Reduced acceptor (R07412, EC 1.17.99.9). Catalysed by heme a synthase: BALOs_0231.
  Hydroxyproline <=> L-1-Pyrroline-3-hydroxy-5-carboxylate. Hydroxyproline + NAD+ <=> L-1-Pyrroline-3-hydroxy-5-carboxylate + NADH + H+ (R03291, EC 1.5.1.2). Catalysed by pyrroline-5-carboxylate reductase: BALOs_0971, BALOs_1930.
  Hydroxyproline <=> L-1-Pyrroline-3-hydroxy-5-carboxylate. Hydroxyproline + NADP+ <=> L-1-Pyrroline-3-hydroxy-5-carboxylate + NADPH + H+ (R03293, EC 1.5.1.2). Catalysed by pyrroline-5-carboxylate reductase: BALOs_0971, BALOs_1930.
  alpha-D-Ribose 1-phosphate <=> D-Ribose 5-phosphate (R01057, EC 5.4.2.2). Catalysed by phosphoglucomutase: pgm.
  UMP <=> UTP. UTP + H2O <=> UMP + Diphosphate (R00662, EC 3.6.1.9, 3.6.1.-). Catalysed by nucleoside triphosphate diphosphatase: yabN; nucleoside triphosphate pyrophosphatase: maf.
  UMP <=> Uridine. UMP + H2O <=> Uridine + Orthophosphate (R00963, EC 3.1.3.5). Catalysed by 5'/3'-nucleotidase: surE.
  UMP <=> Uracil. UMP + Diphosphate <=> Uracil + 5-Phospho-alpha-D-ribose 1-diphosphate (R00966, EC 2.4.2.9). Catalysed by uracil phosphoribosyltransferase: BALOs_0671.
  UMP <=> Uridine. UTP + Uridine <=> UDP + UMP (R00967). Catalysed by uridine kinase: udk.
  UMP <=> Uridine. GTP + Uridine <=> GDP + UMP (R00968, EC 2.7.1.48). Catalysed by uridine kinase: udk.
  UMP <=> Uridine. ITP + Uridine <=> IDP + UMP (R00970). Catalysed by uridine kinase: udk.
  UMP <=> Uridine. dGTP + Uridine <=> dGDP + UMP (R01880). Catalysed by uridine kinase: udk.
  UMP <=> Uridine. dTTP + Uridine <=> dTDP + UMP (R02097). Catalysed by uridine kinase: udk.
  UMP <=> Uridine. dCTP + Uridine <=> dCDP + UMP (R02327). Catalysed by uridine kinase: udk.
  UMP <=> Uridine. dUTP + Uridine <=> dUDP + UMP (R02332). Catalysed by uridine kinase: udk.
  Thiamin diphosphate <=> Thiamin monophosphate. Thiamin diphosphate + H2O <=> Thiamin monophosphate + Orthophosphate (R00615, EC 3.6.1.-). Catalysed by ribosome biogenesis GTPase / thiamine phosphate phosphatase: rsgA.
  Thiamin diphosphate <=> Thiamin triphosphate. Thiamin diphosphate + ADP <=> Thiamin triphosphate + AMP (R11319, EC 2.7.4.3). Catalysed by adenylate kinase: BALOs_2887.
  Inositol 1-phosphate <=> myo-Inositol. Inositol 1-phosphate + H2O <=> myo-Inositol + Orthophosphate (R01185, EC 3.1.3.25). Catalysed by myo-inositol-1(or 4)-monophosphatase: BALOs_0467.
  Menaquinone <=> Menaquinol. Menaquinone + H+ + NADH <=> Menaquinol + NAD+ (R02964, EC 1.6.5.2). Catalysed by NAD(P)H dehydrogenase (quinone): BALOs_0761; NAD(P)H dehydrogenase (quinone): BALOs_0856.
  2-Polyprenyl-6-methoxy-1,4-benzoquinone <=> 2-Polyprenyl-3-methyl-6-methoxy-1,4-benzoquinone. 2-Polyprenyl-6-methoxy-1,4-benzoquinone + S-Adenosyl-L-methionine <=> 2-Polyprenyl-3-methyl-6-methoxy-1,4-benzoquinone + S-Adenosyl-L-homocysteine (R08774). Catalysed by demethylmenaquinone methyltransferase / 2-methoxy-6-polyprenyl-1,4-benzoquinol methylase: ubiE.
  meso-2,6-Diaminoheptanedioate <=> UDP-N-acetylmuramoyl-L-alanyl-gamma-D-glutamyl-meso-2,6-diaminopimelate. ATP + UDP-N-acetylmuramoyl-L-alanyl-D-glutamate + meso-2,6-Diaminoheptanedioate <=> ADP + Orthophosphate + UDP-N-acetylmuramoyl-L-alanyl-gamma-D-glutamyl-meso-2,6-diaminopimelate (R02788, EC 6.3.2.13). Catalysed by UDP-N-acetylmuramoyl-L-alanyl-D-glutamate--2,6-diaminopimelate ligase: murE (BALOs_0090).
  UDP-N-acetylmuramoyl-L-alanyl-gamma-D-glutamyl-meso-2,6-diaminopimelate <=> UDP-N-acetylmuramoyl-L-alanyl-D-glutamyl-6-carboxy-L-lysyl-D-alanyl-D-alanine. ATP + UDP-N-acetylmuramoyl-L-alanyl-gamma-D-glutamyl-meso-2,6-diaminopimelate + D-Alanyl-D-alanine <=> ADP + Orthophosphate + UDP-N-acetylmuramoyl-L-alanyl-D-glutamyl-6-carboxy-L-lysyl-D-alanyl-D-alanine (R04617, EC 6.3.2.10). Catalysed by UDP-N-acetylmuramoyl-tripeptide--D-alanyl-D-alanine ligase: murF (BALOs_0091).
  UDP-N-acetylmuramoyl-L-alanyl-D-glutamyl-6-carboxy-L-lysyl-D-alanyl-D-alanine <=> Undecaprenyl-diphospho-N-acetylmuramoyl-L-alanyl-D-glutamyl-meso-2,6-diaminopimeloyl-D-alanyl-D-alanine. UDP-N-acetylmuramoyl-L-alanyl-D-glutamyl-6-carboxy-L-lysyl-D-alanyl-D-alanine + di-trans,poly-cis-Undecaprenyl phosphate <=> UMP + Undecaprenyl-diphospho-N-acetylmuramoyl-L-alanyl-D-glutamyl-meso-2,6-diaminopimeloyl-D-alanyl-D-alanine (R05630, EC 2.7.8.13). Catalysed by phospho-N-acetylmuramoyl-pentapeptide-transferase: mraY (BALOs_0092).
  Undecaprenyl-diphospho-N-acetylmuramoyl-L-alanyl-D-glutamyl-meso-2,6-diaminopimeloyl-D-alanyl-D-alanine <=> Undecaprenyl-diphospho-N-acetylmuramoyl-(N-acetylglucosamine)-L-alanyl-D-glutamyl-meso-2,6-diaminopimeloyl-D-alanyl-D-alanine. Undecaprenyl-diphospho-N-acetylmuramoyl-L-alanyl-D-glutamyl-meso-2,6-diaminopimeloyl-D-alanyl-D-alanine + UDP-N-acetyl-alpha-D-glucosamine <=> Undecaprenyl-diphospho-N-acetylmuramoyl-(N-acetylglucosamine)-L-alanyl-D-glutamyl-meso-2,6-diaminopimeloyl-D-alanyl-D-alanine + UDP (R05032, EC 2.4.1.227). Catalysed by UDP-N-acetylglucosamine--N-acetylmuramyl-(pentapeptide) pyrophosphoryl-undecaprenol N-acetylglucosamine transferase: murG (BALOs_2651).
